Lactobacillus sp. HMSC068F07 (Tjmoutinho/Lactobacillus): Taurine and hypotaurine metabolism
Organism: Lactobacillus sp. HMSC068F07
3 reactions and 4 genes.
The model file names no subsystems; reactions are grouped by the subsystem or pathway that their identifiers have in BiGG, VMH, KEGG or MetaCyc, so a group may be only a fragment of its pathway.

1. ATP:acetate phosphotransferase, EC 2.7.2.1, 2.7.2.15
   ATP + Acetate ⇌ ADP + Acetylphosphate  (cytosol)
   Genes: 1739365_._3_._peg_._2781 or 1739365_._3_._peg_._2825

2. acetyl-CoA:phosphate acetyltransferase, EC 2.3.1.8
   Phosphate + Acetyl-CoA ⇌ CoA + Acetylphosphate  (cytosol)
   Genes: 1739365_._3_._peg_._189

3. L-arginine:taurine amidinotransferase, EC 2.1.4.1
   L-Arginine + Taurine ⇌ Ornithine + Taurocyamine  (cytosol)
   Genes: 1739365_._3_._peg_._1556

Genes: 1739365_._3_._peg_._2781, 1739365_._3_._peg_._2825, 1739365_._3_._peg_._1556, 1739365_._3_._peg_._189